One subsystem of EMBL GEMs Bacillus sinesaloumensis Marseille P3516, a genome-scale metabolic model of Bacillus sinesaloumensis Marseille P3516: 11 reactions and 17 genes.
The model file names no subsystems; reactions are grouped by the subsystem or pathway that their identifiers have in BiGG, VMH, KEGG or MetaCyc, so a group may be only a fragment of its pathway.

- Fumarate + H2O <=> L-Malate in the cytosol. Fumarase (EC 4.2.1.2), encoded by WP_077617994.1 or WP_077621126.1.
- L-Malate + NAD+ <=> H+ + NADH + Oxaloacetate in the cytosol. Malate dehydrogenase (EC 1.1.1.37), encoded by WP_077619047.1.
- Acetyl-CoA + H2O + Oxaloacetate => Citrate + CoA + H+ in the cytosol. Citrate synthase (EC 2.3.3.3), encoded by WP_077617446.1 or WP_077619049.1.
- Citrate <=> Isocitrate in the cytosol. Aconitase (EC 4.2.1.3), encoded by WP_077617930.1.
- Isocitrate + NADP+ <=> 2-Oxoglutarate + CO2 + NADPH in the cytosol. Isocitrate dehydrogenase (NADP) (EC 1.1.1.42), encoded by WP_077619048.1.
- 2-Oxoglutarate + CoA + NAD+ => CO2 + NADH + Succinyl-CoA in the cytosol. 2-Oxogluterate dehydrogenase (EC 2.3.1.61), encoded by WP_077617671.1 and WP_077620018.1 and WP_077620019.1.
- ATP + CoA + Succinate <=> ADP + Phosphate + Succinyl-CoA in the cytosol. Succinyl-CoA synthetase (ADP-forming) (EC 6.2.1.5), encoded by WP_077617802.1 and WP_077617803.1.
- 2-Oxoglutarate + H+ => CO2 + Succinic semialdehyde in the cytosol. 2 oxoglutarate decarboxylase (EC 4.1.1.71), encoded by WP_077619172.1.
- L-Malate + Ubiquinone-8 => Oxaloacetate + Ubiquinol-8 in the cytosol. Malate dehydrogenase (ubiquinone 8 as acceptor), encoded by WP_077619514.1.
- L-Malate + Menaquinone 8 => Menaquinol 8 + Oxaloacetate in the cytosol. Malate dehydrogenase (menaquinone 8 as acceptor), encoded by WP_077619514.1.
- FADH2 + Fumarate => FAD + Succinate in the cytosol. Succinate dehydrogenase (EC 1.3.5.1), encoded by WP_077619004.1 and WP_077619005.1 and WP_077619006.1.

Subsystem: Citric Acid Cycle